AGORA2 Enterococcus faecalis B1249: Fructose and mannose metabolism
Organism: Enterococcus faecalis B1249
11 reactions and 9 genes.

1. D-Fructose 1-Phosphate D-Glyceraldehyde-3-Phosphate-Lyase, EC 4.1.2.13
   D-Fructose 1-phosphate <=> Dihydroxyacetone phosphate + D-Glyceraldehyde  (cytosol)
   Genes: SO3_RS12010

2. Rhamnulose-1-phosphate aldolase, EC 4.1.2.19
   L-Rhamnulose 1-phosphate <=> Dihydroxyacetone phosphate + (S)-lactaldehyde  (cytosol)
   Genes: SO3_RS07760

3. Hexokinase (D-Mannose:ATP), EC 2.7.1.1, 2.7.1.7
   ATP + D-Mannose => ADP + proton + D-Mannose 6-phosphate  (cytosol)

4. Mannose-6-Phosphate Isomerase, EC 5.3.1.8
   D-Mannose 6-phosphate <=> D-Fructose 6-phosphate  (cytosol)
   Genes: SO3_RS18395

5. mannitol-1-phosphate 5-dehydrogenase, EC 1.1.1.17
   D-Mannitol 1-phosphate + Nicotinamide adenine dinucleotide <=> D-Fructose 6-phosphate + proton + Nicotinamide adenine dinucleotide - reduced  (cytosol)
   Genes: SO3_RS07655

6. sorbitol-6-phosphate dehydrogenase, EC 1.1.1.140
   Nicotinamide adenine dinucleotide + D-Sorbitol 6-phosphate <=> D-Fructose 6-phosphate + proton + Nicotinamide adenine dinucleotide - reduced  (cytosol)
   Genes: SO3_RS05695

7. Phosphomannomutase, EC 5.4.2.8
   D-Mannose 1-phosphate <=> D-Mannose 6-phosphate  (cytosol)
   Genes: SO3_RS17780

8. L-rhamnose isomerase, EC 5.3.1.14
   L-Rhamnose <=> L-Rhamnulose  (cytosol)
   Genes: SO3_RS07755

9. rhamnulokinase, EC 2.7.1.5
   ATP + L-Rhamnulose => ADP + proton + L-Rhamnulose 1-phosphate  (cytosol)
   Genes: SO3_RS07750

10. xylose isomerase, EC 5.3.1.5
   D-glucose <=> D-Fructose  (cytosol)
   Genes: SO3_RS09010

11. Hexokinase (D-Fructose:ATP), EC 2.7.1.1, 2.7.1.4
   ATP + D-Fructose => ADP + D-Fructose 6-phosphate + proton  (cytosol)